One subsystem of 2576376.3 (emmamglass/Bacterial_Pathogens_GENRE_Database), a genome-scale metabolic model of Streptococcus sp. 1643: 16 reactions and 11 genes.
The model file names no subsystems; reactions are grouped by the subsystem or pathway that their identifiers have in BiGG, VMH, KEGG or MetaCyc, so a group may be only a fragment of its pathway.
Identifiers like sor:SOR_0687 are KEGG genes, often of other species, which seem to stand in for this genome's matching genes.

- L-Glutamine + Chorismate ⇌ ADC + L-Glutamate in the cytosol. Aminodeoxychorismate Synthase (EC 2.6.1.85), encoded by sor:SOR_0687.
- ATP + L-Glutamate + Tetrahydrofolate ⇌ THF-L-glutamate + ADP + Phosphate + H+ in the cytosol. Folylpolyglutamate synthase (EC 6.3.2.17), encoded by sor:SOR_1796 or sor:SOR_0227.
- ATP + L-Glutamate ⇌ ADP + Phosphate + THF-L-glutamate in the cytosol. Tetrahydrofolyl-[Glu](n):L-glutamate gamma-ligase (ADP-forming) (EC 6.3.2.17), encoded by sor:SOR_1796 or sor:SOR_0227.
- Dihydropteroate + ATP + L-Glutamate → ADP + Phosphate + H+ + Dihydrofolate in the cytosol. 7,8-dihydrofolate synthetase (EC 6.3.2.12, 6.3.2.17), encoded by sor:SOR_1796 or sor:SOR_0227.
- ADC → Pyruvate + H+ + ABEE in the cytosol. Aminodeoxychorismate Lyase (EC 4.1.3.38), encoded by sor:SOR_0687.
- ABEE + 2-Amino-4-hydroxy-6-hydroxymethyl-7-8-dihydropteridinediphosphate → PPi + Dihydropteroate in the cytosol. (2-amino-4-hydroxy-7,8-dihydropteridin-6-yl)methyl-diphosphate:4-aminobenzoate 2-amino-4-hydroxydihydropteridine-6-methenyltransferase (EC 2.5.1.15), encoded by stv:V470_01030.
- 6-hydroxymethyl dihydropterin + ABEE ⇌ H2O + Dihydropteroate in the cytosol. 2-Amino-4-hydroxy-6-hydroxymethyl-7,8-dihydropteridine:4- (EC 2.5.1.15), encoded by stv:V470_01030.
- H2O + GTP → Formamidopyrimidine nucleoside triphosphate + H+ in the cytosol. Gtp 8,9-Hydrolase (EC 3.5.4.16), encoded by fva:FV113G1_34140 or spn:SP_0291.
- H2O + Formamidopyrimidine nucleoside triphosphate ⇌ 2,5-Diaminopyrimidine nucleoside triphosphate + Formate + H+ in the cytosol. Formamidopyrimidine Nucleoside Triphosphate Amidohydrolase (EC 3.5.4.16), encoded by fva:FV113G1_34140 or spn:SP_0291.
- 2,5-Diaminopyrimidine nucleoside triphosphate ⇌ 2,5-Diamino-6-(5'-triphosphoryl-3',4'-trihydroxy-2'-oxopentyl)- amino-4-oxopyrimidine in the cytosol. 2,5-Diaminopyrimidine Nucleoside Triphosphate Mutase (EC 3.5.4.16), encoded by fva:FV113G1_34140 or spn:SP_0291.
- 2,5-Diamino-6-(5'-triphosphoryl-3',4'-trihydroxy-2'-oxopentyl)- amino-4-oxopyrimidine → H2O + 7,8-Dihydroneopterin 3'-triphosphate in the cytosol. 2-Amino-4-Hydroxy-6-(Erythro-1,2,3-Trihydroxypropyl) Dihydropteridine Triphosphate Hydrolase (EC 3.5.4.16), encoded by fva:FV113G1_34140 or spn:SP_0291.
- 7,8-Dihydroneopterin 3'-triphosphate + H2O → Dihydroneopterin phosphate + PPi + H+ in the cytosol. Dihydroneopterin triphosphate pyrophosphatase (EC 3.6.1.-, 3.6.1.67), encoded by soi:I872_01805.
- Dihydroneopterin ⇌ Glycolaldehyde + 6-hydroxymethyl dihydropterin in the cytosol. Dihydroneopterin Aldolase (EC 4.1.2.25), encoded by stv:V470_01045.
- ATP + 6-hydroxymethyl dihydropterin ⇌ AMP + 2 H+ + 2-Amino-4-hydroxy-6-hydroxymethyl-7-8-dihydropteridinediphosphate in the cytosol. 2-amino-4-hydroxy-6-hydroxymethyldihydropteridine diphosphokinase (EC 2.7.6.3), encoded by stv:V470_01045.
- H2O + GTP → 8-amino-2,12,12-trihydroxy-4,4a,5a,6,9,10,11,11a,12,12a-decahydro-[1,3,2]dioxaphosphinino[4',5':5,6]pyrano[3,2-g]pteridine 2-oxide + PPi + H+ in the cytosol. Molybdenum Cofactor Biosynthesis Protein 1 (EC 4.1.99.18), encoded by laj:A0128_01475.
- 2 NADP + Base Q ⇌ 7-Cyano-7-deazaguanine + 2 NADPH + 3 H+ in the cytosol. 7-Aminomethyl-7-Carbaguanine:Nadp+ Oxidoreductase (EC 1.7.1.13), encoded by lfa:LFA_3198 or lcj:NCTC11976_01123.

Genes: soi:I872_01805, sor:SOR_1796, sor:SOR_0227, stv:V470_01030, sor:SOR_0687, fva:FV113G1_34140, spn:SP_0291, stv:V470_01045, laj:A0128_01475, lfa:LFA_3198, lcj:NCTC11976_01123

Subsystem: Folate biosynthesis